iMF217_v2 (mfondi/CDKL5_recombinant_production): Phenylalanine metabolism
Organism: an organism or community that the file does not name
7 reactions and 10 genes.
The model file names no subsystems; reactions are grouped by the subsystem or pathway that their identifiers have in BiGG, VMH, KEGG or MetaCyc, so a group may be only a fragment of its pathway.

1. (S)-3-hydroxyacyl-CoA:NAD+ oxidoreductase, EC 1.1.1.157, 1.1.1.35
   NAD + (3S)-3-Hydroxyadipyl-CoA ⇌ NADH + H+ + 3-Oxoadipyl-CoA  (cytosol)
   Genes: PSHA_RS00055 and PSHA_RS04715 and PSHA_RS01980 and PSHA_RS07180
   Note: KEGG_RID:R06941
PROTEIN_CLASS:1.1.1.35

2. L-Phenylalanine:2-oxoglutarate aminotransferase, EC 2.6.1.1, 2.6.1.5, 2.6.1.57
   2-Oxoglutarate + L-Phenylalanine ⇌ L-Glutamate + Phenylpyruvate  (cytosol)
   Genes: PSHA_RS17200
   Note: KEGG_RID:R00694
PROTEIN_CLASS:2.6.1.1 or 2.6.1.9

3. Phenylpyruvate:oxygen oxidoreductase (hydroxylating,decarboxylating), EC 1.13.11.27
   O2 + Phenylpyruvate → CO2 + 2-Hydroxyphenylacetate  (cytosol)
   Genes: PSHA_RS10700
   Note: KEGG_RID:R01372
PROTEIN_CLASS:1.13.11.27

4. L-Phenylalanine,tetrahydrobiopterin:oxygen oxidoreductase, EC 1.14.16.1
   O2 + L-Phenylalanine + Tetrahydrobiopterin → H2O + L-Tyrosine + Dihydrobiopterin  (cytosol)
   Genes: PSHA_RS10095
   Note: KEGG_RID:R01795
PROTEIN_CLASS:1.14.16.1

5. acetaldehyde:NAD+ oxidoreductase (CoA-acetylating), EC 1.2.1.10
   NAD + CoA + Acetaldehyde ⇌ NADH + Acetyl-CoA + H+  (cytosol)
   Genes: PSHA_RS02820
   Note: KEGG_RID:R00228
PROTEIN_CLASS:1.2.1.10

6. 4-hydroxy-2-oxopentanoate pyruvate-lyase, EC 4.1.3.39
   Pyruvate + Acetaldehyde ⇌ 4-Hydroxy-2-oxovalerate  (cytosol)
   Genes: PSHA_RS10575
   Note: KEGG_RID:R00750
PROTEIN_CLASS:4.1.3.39

7. 2-oxopent-4-enoate hydratase, EC 4.2.1.80
   H2O + Oxopent-4-enoate → 4-Hydroxy-2-oxovalerate  (cytosol)
   Genes: PSHA_RS10565
   Note: KEGG_RID:R02601
PROTEIN_CLASS:4.2.1.80